A KEGG organism pathway
Organism: Klebsiella sp. LTGPAF-6F (Prokaryotes > Bacteria > Enterobacteria > Klebsiella)
Genes are placed on KEGG's reference pathway by orthology. The organism may not use every step.

Reaction sequence 1
1) 3-Phospho-D-glycerate => 3-Phosphonooxypyruvate. 3-Phospho-D-glycerate + NAD+ <=> 3-Phosphonooxypyruvate + NADH + H+ (R01513, EC 1.1.1.95). Catalysed by D-3-phosphoglycerate dehydrogenase / 2-oxoglutarate reductase: BJF97_08395, BJF97_15200, BJF97_24715, BJF97_27330.
2) 3-Phosphonooxypyruvate => O-Phospho-L-serine. O-Phospho-L-serine + 2-Oxoglutarate <=> 3-Phosphonooxypyruvate + L-Glutamate (R04173, EC 2.6.1.52). Catalysed by phosphoserine aminotransferase: BJF97_10325.
3) O-Phospho-L-serine => L-Serine. O-Phospho-L-serine + H2O <=> L-Serine + Orthophosphate (R00582, EC 3.1.3.3). Catalysed by phosphoserine phosphatase: BJF97_04620.

Reaction sequence 2 (genes listed for only part of it)
1) Formaldehyde => Glycerone. Reaction R01440. No gene is listed for this step.
2) Glycerone => Glycerone phosphate. Reaction R01011. No gene is listed for this step.
3) Glycerone phosphate <=> D-Fructose 1,6-bisphosphate. D-Fructose 1,6-bisphosphate <=> Glycerone phosphate + D-Glyceraldehyde 3-phosphate (R01068, EC 4.1.2.13). Catalysed by fructose-bisphosphate aldolase, class II: BJF97_00250, BJF97_24770, BJF97_28280, BJF97_28285; fructose-bisphosphate aldolase, class I: BJF97_19685.
4) D-Fructose 1,6-bisphosphate => D-Fructose 6-phosphate. D-Fructose 1,6-bisphosphate + H2O <=> D-Fructose 6-phosphate + Orthophosphate (R00762, EC 3.1.3.11). Catalysed by fructose-1,6-bisphosphatase II: BJF97_28185; fructose-1,6-bisphosphatase I: BJF97_03525.

Further reactions
Glycine => L-Serine. 5,10-Methylenetetrahydrofolate + Glycine + H2O <=> Tetrahydrofolate + L-Serine (R00945, EC 2.1.2.1). Catalysed by glycine hydroxymethyltransferase: BJF97_21620.
2-Phospho-D-glycerate <=> Phosphoenolpyruvate. 2-Phospho-D-glycerate <=> Phosphoenolpyruvate + H2O (R00658, EC 4.2.1.11). Catalysed by enolase 1/2/3: BJF97_02465, BJF97_23400, BJF97_31135.
Phosphoenolpyruvate => Oxaloacetate. Orthophosphate + Oxaloacetate <=> H2O + Phosphoenolpyruvate + CO2 (R00345, EC 4.1.1.31). Catalysed by phosphoenolpyruvate carboxylase: BJF97_00630.
Oxaloacetate => (S)-Malate. (S)-Malate + NAD+ <=> Oxaloacetate + NADH + H+ (R00342, EC 1.1.1.37). Catalysed by malate dehydrogenase: BJF97_26170.
Acetate <=> Acetyl phosphate. ATP + Acetate <=> ADP + Acetyl phosphate (R00315, EC 2.7.2.1). Catalysed by acetate kinase: BJF97_20610.
Acetyl phosphate <=> Acetyl-CoA. Acetyl-CoA + Orthophosphate <=> CoA + Acetyl phosphate (R00230, EC 2.3.1.8). Catalysed by phosphate acetyltransferase: BJF97_20615.
Acetate <=> Acetyl-CoA. ATP + Acetate + CoA <=> AMP + Diphosphate + Acetyl-CoA (R00235, EC 6.2.1.1). Catalysed by acetyl-CoA synthetase: BJF97_01850.
(2R)-3-Sulfolactate => 3-Sulfopyruvate. (2R)-3-Sulfolactate + NAD+ <=> 3-Sulfopyruvate + NADH + H+ (R07136, EC 1.1.1.37). Catalysed by malate dehydrogenase: BJF97_26170.
D-Fructose 6-phosphate => D-Fructose 1,6-bisphosphate. ATP + D-Fructose 6-phosphate <=> ADP + D-Fructose 1,6-bisphosphate (R00756, EC 2.7.1.11). Catalysed by 6-phosphofructokinase 1: BJF97_00235, BJF97_00530; 6-phosphofructokinase 2: BJF97_17105.
L-Serine => 5,10-Methylenetetrahydromethanopterin. L-Serine + 5,6,7,8-Tetrahydromethanopterin <=> 5,10-Methylenetetrahydromethanopterin + Glycine + H2O (R09099, EC 2.1.2.1). Catalysed by glycine hydroxymethyltransferase: BJF97_21620.
2-Phospho-D-glycerate <=> 3-Phospho-D-glycerate (R01518, EC 5.4.2.11, 5.4.2.12). Catalysed by 2,3-bisphosphoglycerate-dependent phosphoglycerate mutase: gpmA (BJF97_02490), gpmA (BJF97_09165); 2,3-bisphosphoglycerate-independent phosphoglycerate mutase: BJF97_27995; 2,3-bisphosphoglycerate-dependent phosphoglycerate mutase: BJF97_04655, BJF97_13550.
Formate => CO2. Formate + NAD+ <=> H+ + CO2 + NADH (R00519, EC 1.17.1.9). Catalysed by formate dehydrogenase major subunit: BJF97_00175, BJF97_00180; formate dehydrogenase iron-sulfur subunit: BJF97_00170; formate dehydrogenase subunit gamma: BJF97_00165.
CO2 => Formate. CO2 + Hydrogen <=> Formate (R12754, EC 1.17.98.5). Catalysed by formate dehydrogenase (hydrogenase) / hydrogen-dependent carbon dioxide reductase: BJF97_01865, BJF97_01870, BJF97_16705, BJF97_17495, BJF97_17500.
Pyruvate => Phosphoenolpyruvate. ATP + Pyruvate + H2O <=> AMP + Phosphoenolpyruvate + Orthophosphate (R00199, EC 2.7.9.2). Catalysed by pyruvate, water dikinase: BJF97_17010.
S-(Hydroxymethyl)glutathione => S-Formylglutathione. S-(Hydroxymethyl)glutathione + NAD+ <=> S-Formylglutathione + NADH + H+ (R06983, EC 1.1.1.284). Catalysed by S-(hydroxymethyl)glutathione dehydrogenase / alcohol dehydrogenase: BJF97_13800, BJF97_30515.
S-Formylglutathione => Formate. S-Formylglutathione + H2O <=> Formate + Glutathione (R00527, EC 3.1.2.12). Catalysed by S-formylglutathione hydrolase: BJF97_19940, BJF97_30530.

The pathway described above: Methane metabolism - Klebsiella sp. LTGPAF-6F
KEGG pathway kll00680
Class: Metabolism > Energy metabolism

Modules complete in this genome
Serine biosynthesis, glycerate-3P => serine (M00020)
